One subsystem of 46228.0 (lanl/friendlyNets), a genome-scale metabolic model of [Ruminococcus] lactaris: 4 reactions and 4 genes.
The model file names no subsystems; reactions are grouped by the subsystem or pathway that their identifiers have in BiGG, VMH, KEGG or MetaCyc, so a group may be only a fragment of its pathway.

1. glycerol:NAD+ 2-oxidoreductase, EC 1.1.1.6
   NAD + Glycerol <-> Glycerone + NADH + H+  (cytosol)
   Genes: WP_117688186.1

2. ATP:glycerol 3-phosphotransferase, EC 2.7.1.30
   ATP + Glycerol -> ADP + H+ + Glycerol-3-phosphate  (cytosol)
   Genes: WP_118212506.1

3. Glycerol:NAD+ oxidoreductase, EC 1.1.1.-, 1.1.1.1, 1.1.1.21
   NAD + Glycerol <-> NADH + H+ + D-Glyceraldehyde  (cytosol)
   Genes: WP_023921935.1

4. D-Glyceraldehyde:NAD+ oxidoreductase, EC 1.2.1.3
   H2O + NAD + D-Glyceraldehyde -> NADH + 2 H+ + Glycerate  (cytosol)
   Genes: WP_270187906.1

Subsystem: Glycerolipid metabolism